panLactobacillus_jensenii (korem-lab/pymgpipe): Purine synthesis
Organism: an organism or community that the file does not name
3 reactions.

reaction | equation | compartment | EC | gene rule | PMID
adenylsuccinate lyase | N6-(1,2-Dicarboxyethyl)-AMP <-> AMP + Fumarate | cytosol | 4.3.2.2 | - | -
adenylosuccinate lyase | (S)-2-[5-Amino-1-(5-phospho-D-ribosyl)imidazole-4-carboxamido]succinate <-> 5-Amino-1-(5-Phospho-D-ribosyl)imidazole-4-carboxamide + Fumarate | cytosol | 4.3.2.2 | - | -
phosphoribosylaminoimidazole synthase | ATP + 2-(Formamido)-N1-(5-phospho-D-ribosyl)acetamidine -> ADP + 5-amino-1-(5-phospho-D-ribosyl)imidazole + 2 H+ + phosphate | cytosol | 6.3.3.1 | - | -